Transport, Inner Membrane in an organism or community that the file does not name
Subsystem of JB_bin_30_pep (JianfengLiu1/Biohydrogen_GEMs_iMeta), a genome-scale metabolic model of an organism or community that the file does not name. It holds 53 reactions and 14 genes.
The model file names no subsystems; reactions are grouped by the subsystem or pathway that their identifiers have in BiGG, VMH, KEGG or MetaCyc, so a group may be only a fragment of its pathway.

1. 1,2 diacylglycerol transport via flipping (periplasm to cytoplasm, n-C14:0) (12DGR140tipp)
   1,2-Diacyl-sn-glycerol (ditetradecanoyl, n-C14:0) [periplasm] => 1,2-Diacyl-sn-glycerol (ditetradecanoyl, n-C14:0) [cytosol]

2. 2-Acyl-sn-glycero-3-phosphoethanolamine (n-C12:0) transporter via facilitated diffusion (periplasm) (2AGPE120tipp)
   2-Acyl-sn-glycero-3-phosphoethanolamine (n-C12:0) [periplasm] => 2-Acyl-sn-glycero-3-phosphoethanolamine (n-C12:0) [cytosol]

3. 2-Acyl-sn-glycero-3-phosphoethanolamine (n-C14:0) transporter via facilitated diffusion (periplasm) (2AGPE140tipp)
   2-Acyl-sn-glycero-3-phosphoethanolamine (n-C14:0) [periplasm] => 2-Acyl-sn-glycero-3-phosphoethanolamine (n-C14:0) [cytosol]

4. 2-Acyl-sn-glycero-3-phosphoethanolamine (n-C14:1) transporter via facilitated diffusion (periplasm) (2AGPE141tipp)
   2-Acyl-sn-glycero-3-phosphoethanolamine (n-C14:1) [periplasm] => 2-Acyl-sn-glycero-3-phosphoethanolamine (n-C14:1) [cytosol]

5. 2-Acyl-sn-glycero-3-phosphoethanolamine (n-C16:0) transporter via facilitated diffusion (periplasm) (2AGPE160tipp)
   2-Acyl-sn-glycero-3-phosphoethanolamine (n-C16:0) [periplasm] => 2-Acyl-sn-glycero-3-phosphoethanolamine (n-C16:0) [cytosol]

6. 2-Acyl-sn-glycero-3-phosphoethanolamine (n-C16:1) transporter via facilitated diffusion (periplasm) (2AGPE161tipp)
   2-Acyl-sn-glycero-3-phosphoethanolamine (n-C16:1) [periplasm] => 2-Acyl-sn-glycero-3-phosphoethanolamine (n-C16:1) [cytosol]

7. 2-Acyl-sn-glycero-3-phosphoethanolamine (n-C18:0) transporter via facilitated diffusion (periplasm) (2AGPE180tipp)
   2-Acyl-sn-glycero-3-phosphoethanolamine (n-C18:0) [periplasm] => 2-Acyl-sn-glycero-3-phosphoethanolamine (n-C18:0) [cytosol]

8. 2-Acyl-sn-glycero-3-phosphoethanolamine (n-C18:1) transporter via facilitated diffusion (periplasm) (2AGPE181tipp)
   2-Acyl-sn-glycero-3-phosphoethanolamine (n-C18:1) [periplasm] => 2-Acyl-sn-glycero-3-phosphoethanolamine (n-C18:1) [cytosol]

9. 2-Acyl-sn-glycero-3-phosphoglycerol (n-C12:0) transporter via facilitated diffusion (periplasm) (2AGPG120tipp)
   2-Acyl-sn-glycero-3-phosphoglycerol (n-C12:0) [periplasm] => 2-Acyl-sn-glycero-3-phosphoglycerol (n-C12:0) [cytosol]

10. 2-Acyl-sn-glycero-3-phosphoglycerol (n-C14:0) transporter via facilitated diffusion (periplasm) (2AGPG140tipp)
   2-Acyl-sn-glycero-3-phosphoglycerol (n-C14:0) [periplasm] => 2-Acyl-sn-glycero-3-phosphoglycerol (n-C14:0) [cytosol]

11. 2-Acyl-sn-glycero-3-phosphoglycerol (n-C14:1) transporter via facilitated diffusion (periplasm) (2AGPG141tipp)
   2-Acyl-sn-glycero-3-phosphoglycerol (n-C14:1) [periplasm] => 2-Acyl-sn-glycero-3-phosphoglycerol (n-C14:1) [cytosol]

12. 2-Acyl-sn-glycero-3-phosphoglycerol (n-C16:0) transporter via facilitated diffusion (periplasm) (2AGPG160tipp)
   2-Acyl-sn-glycero-3-phosphoglycerol (n-C16:0) [periplasm] => 2-Acyl-sn-glycero-3-phosphoglycerol (n-C16:0) [cytosol]

13. 2-Acyl-sn-glycero-3-phosphoglycerol (n-C16:1) transporter via facilitated diffusion (periplasm) (2AGPG161tipp)
   2-Acyl-sn-glycero-3-phosphoglycerol (n-C16:1) [periplasm] => 2-Acyl-sn-glycero-3-phosphoglycerol (n-C16:1) [cytosol]

14. 2-Acyl-sn-glycero-3-phosphoglycerol (n-C18:0) transporter via facilitated diffusion (periplasm) (2AGPG180tipp)
   2-Acyl-sn-glycero-3-phosphoglycerol (n-C18:0) [periplasm] => 2-Acyl-sn-glycero-3-phosphoglycerol (n-C18:0) [cytosol]

15. 2-Acyl-sn-glycero-3-phosphoglycerol (n-C18:1) transporter via facilitated diffusion (periplasm) (2AGPG181tipp)
   2-Acyl-sn-glycero-3-phosphoglycerol (n-C18:1) [periplasm] => 2-Acyl-sn-glycero-3-phosphoglycerol (n-C18:1) [cytosol]

16. Calcium transport via ABC system (periplasm) (CA2abcpp), EC 3.6.3.8
   ATP [cytosol] + Calcium [periplasm] + H2O [cytosol] => ADP [cytosol] + Calcium [cytosol] + H+ [cytosol] + Phosphate [cytosol]
   Genes: JB_bin_30_GM001446

17. CO2 transporter via diffusion (periplasm) (CO2tpp)
   CO2 [periplasm] <=> CO2 [cytosol]
   Genes: none (spontaneous)

18. Co transport via diffusion (periplasm to cytosol) (Cotpp)
   Carbon monoxide [periplasm] <=> Carbon monoxide [cytosol]
   Genes: none (spontaneous)

19. Formaldehyde transport via diffusion (periplasm) (FALDtpp)
   Formaldehyde [periplasm] <=> Formaldehyde [cytosol]
   Genes: none (spontaneous)

20. Glycerol transport via channel (periplasm) (GLYCtpp)
   Glycerol [cytosol] <=> Glycerol [periplasm]
   Genes: none (spontaneous)

21. H2O transport via diffusion (periplasm) (H2Otpp)
   H2O [periplasm] <=> H2O [cytosol]
   Genes: none (spontaneous)

22. L-alanyl-L-glutamate transport in via proton symport (periplasm) (LALALGLUtpp)
   L-alanine-L-glutamate [periplasm] + H+ [periplasm] => L-alanine-L-glutamate [cytosol] + H+ [cytosol]
   Genes: JB_bin_30_GM001322

23. Methanol reversible transport via diffusion (periplasm) (MEOHtrpp)
   Methanol [periplasm] <=> Methanol [cytosol]
   Genes: none (spontaneous)

24. Ammonia transport out via proton antiport (NH4t3pp)
   H+ [periplasm] + Ammonium [cytosol] => H+ [cytosol] + Ammonium [periplasm]
   Genes: JB_bin_30_GM000675

25. Phosphatidate transport via ABC system (n-C14:0, periplasm) (PA140abcpp)
   ATP [cytosol] + H2O [cytosol] + 1,2-ditetradecanoyl-sn-glycerol 3-phosphate [cytosol] => ADP [cytosol] + H+ [cytosol] + 1,2-ditetradecanoyl-sn-glycerol 3-phosphate [periplasm] + Phosphate [cytosol]
   Genes: JB_bin_30_GM000396 or JB_bin_30_GM001138 or JB_bin_30_GM001412

26. Phosphatidylethanolamine transport via ABC system (n-C12:0, periplasm) (PE120abcpp)
   ATP [cytosol] + H2O [cytosol] + Phosphatidylethanolamine (didodecanoyl, n-C12:0) [cytosol] => ADP [cytosol] + H+ [cytosol] + Phosphatidylethanolamine (didodecanoyl, n-C12:0) [periplasm] + Phosphate [cytosol]
   Genes: JB_bin_30_GM000396 or JB_bin_30_GM001138 or JB_bin_30_GM001412

27. Phosphatidylethanolamine transport via ABC system (n-C14:0, periplasm) (PE140abcpp)
   ATP [cytosol] + H2O [cytosol] + Phosphatidylethanolamine (ditetradecanoyl, n-C14:0) [cytosol] => ADP [cytosol] + H+ [cytosol] + Phosphatidylethanolamine (ditetradecanoyl, n-C14:0) [periplasm] + Phosphate [cytosol]
   Genes: JB_bin_30_GM000396 or JB_bin_30_GM001138 or JB_bin_30_GM001412

28. Phosphatidylethanolamine transport via ABC system (n-C14:1, periplasm) (PE141abcpp)
   ATP [cytosol] + H2O [cytosol] + Phosphatidylethanolamine (ditetradec-7-enoyl, n-C14:1) [cytosol] => ADP [cytosol] + H+ [cytosol] + Phosphatidylethanolamine (ditetradec-7-enoyl, n-C14:1) [periplasm] + Phosphate [cytosol]
   Genes: JB_bin_30_GM000396 or JB_bin_30_GM001138 or JB_bin_30_GM001412

29. Phosphatidylethanolamine transport via ABC system (n-C16:0, periplasm) (PE160abcpp)
   ATP [cytosol] + H2O [cytosol] + Phosphatidylethanolamine (dihexadecanoyl, n-C16:0) [cytosol] => ADP [cytosol] + H+ [cytosol] + Phosphatidylethanolamine (dihexadecanoyl, n-C16:0) [periplasm] + Phosphate [cytosol]
   Genes: JB_bin_30_GM000396 or JB_bin_30_GM001138 or JB_bin_30_GM001412

30. Phosphatidylethanolamine transport via ABC system (n-C16:1, periplasm) (PE161abcpp)
   ATP [cytosol] + H2O [cytosol] + Phosphatidylethanolamine (dihexadec-9enoyl, n-C16:1) [cytosol] => ADP [cytosol] + H+ [cytosol] + Phosphatidylethanolamine (dihexadec-9enoyl, n-C16:1) [periplasm] + Phosphate [cytosol]
   Genes: JB_bin_30_GM000396 or JB_bin_30_GM001138 or JB_bin_30_GM001412

31. Phosphatidylethanolamine transport via ABC system (n-C18:0, periplasm) (PE180abcpp)
   ATP [cytosol] + H2O [cytosol] + Phosphatidylethanolamine (dioctadecanoyl, n-C18:0) [cytosol] => ADP [cytosol] + H+ [cytosol] + Phosphatidylethanolamine (dioctadecanoyl, n-C18:0) [periplasm] + Phosphate [cytosol]
   Genes: JB_bin_30_GM000396 or JB_bin_30_GM001138 or JB_bin_30_GM001412

32. Phosphatidylethanolamine transport via ABC system (n-C18:1, periplasm) (PE181abcpp)
   ATP [cytosol] + H2O [cytosol] + Phosphatidylethanolamine (dioctadec-11-enoyl, n-C18:1) [cytosol] => ADP [cytosol] + H+ [cytosol] + Phosphatidylethanolamine (dioctadec-11-enoyl, n-C18:1) [periplasm] + Phosphate [cytosol]
   Genes: JB_bin_30_GM000396 or JB_bin_30_GM001138 or JB_bin_30_GM001412

33. Phosphatidylglycerol transport via ABC system (n-C12:0, periplasm) (PG120abcpp)
   ATP [cytosol] + H2O [cytosol] + Phosphatidylglycerol (didodecanoyl, n-C12:0) [cytosol] => ADP [cytosol] + H+ [cytosol] + Phosphatidylglycerol (didodecanoyl, n-C12:0) [periplasm] + Phosphate [cytosol]
   Genes: JB_bin_30_GM000396 or JB_bin_30_GM001138 or JB_bin_30_GM001412

34. Phosphatidylglycerol transport via ABC system (n-C14:0, periplasm) (PG140abcpp)
   ATP [cytosol] + H2O [cytosol] + Phosphatidylglycerol (ditetradecanoyl, n-C14:0) [cytosol] => ADP [cytosol] + H+ [cytosol] + Phosphatidylglycerol (ditetradecanoyl, n-C14:0) [periplasm] + Phosphate [cytosol]
   Genes: JB_bin_30_GM000396 or JB_bin_30_GM001138 or JB_bin_30_GM001412

35. Phosphatidylglycerol transport via ABC system (n-C14:1, periplasm) (PG141abcpp)
   ATP [cytosol] + H2O [cytosol] + Phosphatidylglycerol (ditetradec-7-enoyl, n-C14:1) [cytosol] => ADP [cytosol] + H+ [cytosol] + Phosphatidylglycerol (ditetradec-7-enoyl, n-C14:1) [periplasm] + Phosphate [cytosol]
   Genes: JB_bin_30_GM000396 or JB_bin_30_GM001138 or JB_bin_30_GM001412

36. Phosphatidylglycerol transport via ABC system (n-C16:0, periplasm) (PG160abcpp)
   ATP [cytosol] + H2O [cytosol] + Phosphatidylglycerol (dihexadecanoyl, n-C16:0) [cytosol] => ADP [cytosol] + H+ [cytosol] + Phosphatidylglycerol (dihexadecanoyl, n-C16:0) [periplasm] + Phosphate [cytosol]
   Genes: JB_bin_30_GM000396 or JB_bin_30_GM001138 or JB_bin_30_GM001412

37. Phosphatidylglycerol transport via ABC system (n-C16:1, periplasm) (PG161abcpp)
   ATP [cytosol] + H2O [cytosol] + Phosphatidylglycerol (dihexadec-9-enoyl, n-C16:1) [cytosol] => ADP [cytosol] + H+ [cytosol] + Phosphatidylglycerol (dihexadec-9-enoyl, n-C16:1) [periplasm] + Phosphate [cytosol]
   Genes: JB_bin_30_GM000396 or JB_bin_30_GM001138 or JB_bin_30_GM001412

38. Phosphatidylglycerol transport via ABC system (n-C18:0, periplasm) (PG180abcpp)
   ATP [cytosol] + H2O [cytosol] + Phosphatidylglycerol (dioctadecanoyl, n-C18:0) [cytosol] => ADP [cytosol] + H+ [cytosol] + Phosphatidylglycerol (dioctadecanoyl, n-C18:0) [periplasm] + Phosphate [cytosol]
   Genes: JB_bin_30_GM000396 or JB_bin_30_GM001138 or JB_bin_30_GM001412

39. Phosphatidylglycerol transport via ABC system (n-C18:1, periplasm) (PG181abcpp)
   ATP [cytosol] + H2O [cytosol] + Phosphatidylglycerol (dioctadec-11-enoyl, n-C18:1) [cytosol] => ADP [cytosol] + H+ [cytosol] + Phosphatidylglycerol (dioctadec-11-enoyl, n-C18:1) [periplasm] + Phosphate [cytosol]
   Genes: JB_bin_30_GM000396 or JB_bin_30_GM001138 or JB_bin_30_GM001412

40. Phosphatidylglycerophosphate transport via ABC system (n-C12:0, periplasm) (PGP120abcpp)
   ATP [cytosol] + H2O [cytosol] + Phosphatidylglycerophosphate (didodecanoyl, n-C12:0) [cytosol] => ADP [cytosol] + H+ [cytosol] + Phosphatidylglycerophosphate (didodecanoyl, n-C12:0) [periplasm] + Phosphate [cytosol]
   Genes: JB_bin_30_GM000396 or JB_bin_30_GM001138 or JB_bin_30_GM001412

41. Phosphatidylglycerophosphate transport via ABC system (n-C14:0, periplasm) (PGP140abcpp)
   ATP [cytosol] + H2O [cytosol] + Phosphatidylglycerophosphate (ditetradecanoyl, n-C14:0) [cytosol] => ADP [cytosol] + H+ [cytosol] + Phosphatidylglycerophosphate (ditetradecanoyl, n-C14:0) [periplasm] + Phosphate [cytosol]
   Genes: JB_bin_30_GM000396 or JB_bin_30_GM001138 or JB_bin_30_GM001412

42. L-Prolinylglycine (Pro-Gly) transport via ABC system (periplasm) (PROGLYabcpp)
   ATP [cytosol] + H2O [cytosol] + L-Prolinylglycine [periplasm] => ADP [cytosol] + H+ [cytosol] + Phosphate [cytosol] + L-Prolinylglycine [cytosol]

43. R 3 Hydroxy acid transport diffusion C140   periplasm (RHA140tpp)
   3 Hydroxytetradecanoic acid [periplasm] <=> 3 Hydroxytetradecanoic acid [cytosol]

44. R 3 Hydroxy acid transport diffusion C141   periplasm (RHA141tpp)
   3 hydroxy cis myristol 7 en [periplasm] <=> 3 hydroxy cis myristol 7 en [cytosol]

45. Sulfite transport via ABC system (periplasm) (SO3abcpp)
   ATP [cytosol] + H2O [cytosol] + Sulfite [periplasm] => ADP [cytosol] + H+ [cytosol] + Phosphate [cytosol] + Sulfite [cytosol]
   Genes: JB_bin_30_GM001388

46. D-xylose transport via ABC system (periplasm) (XYLabcpp)
   ATP [cytosol] + H2O [cytosol] + D-Xylose [periplasm] => ADP [cytosol] + H+ [cytosol] + Phosphate [cytosol] + D-Xylose [cytosol]
   Genes: JB_bin_30_GM000050

47. D-xylose transport in via proton symport (periplasm) (XYLt2pp)
   H+ [periplasm] + D-Xylose [periplasm] => H+ [cytosol] + D-Xylose [cytosol]
   Genes: JB_bin_30_GM000903

48. L-alanine transport in via proton symport (periplasm) (ALAt2pp)
   L-Alanine [periplasm] + H+ [periplasm] => L-Alanine [cytosol] + H+ [cytosol]
   Genes: JB_bin_30_GM001322

49. L-alanine export via facilited diffusion (ALAtpp)
   L-Alanine [cytosol] => L-Alanine [periplasm]

50. Cadmium (Cd+2) transport out via proton antiport (periplasm) (CD2t4pp)
   Cadmium [cytosol] + H+ [periplasm] + Potassium [periplasm] => Cadmium [periplasm] + H+ [cytosol] + Potassium [cytosol]
   Genes: JB_bin_30_GM001362 or JB_bin_30_GM001541 or (JB_bin_30_GM001306 and JB_bin_30_GM001308)

51. Ammonium transport out via K+ antiport (periplasm) (NH4t4pp)
   Potassium [cytosol] + Ammonium [periplasm] => Potassium [periplasm] + Ammonium [cytosol]
   Genes: JB_bin_30_GM000434

52. Nickel transport out via antiport (periplasm) (NI2t4pp)
   H+ [periplasm] + Potassium [periplasm] + Nickel [cytosol] => H+ [cytosol] + Potassium [cytosol] + Nickel [periplasm]
   Genes: JB_bin_30_GM001362 or JB_bin_30_GM001541 or (JB_bin_30_GM001306 and JB_bin_30_GM001308)

53. Zinc transport out via antiport (periplasm) (ZN2t4pp)
   H+ [periplasm] + Potassium [periplasm] + Zinc [cytosol] => H+ [cytosol] + Potassium [cytosol] + Zinc [periplasm]
   Genes: JB_bin_30_GM001362 or JB_bin_30_GM001541 or (JB_bin_30_GM001306 and JB_bin_30_GM001308)

Genes: JB_bin_30_GM001322, JB_bin_30_GM001446, JB_bin_30_GM001362, JB_bin_30_GM001541, JB_bin_30_GM001306, JB_bin_30_GM001308, JB_bin_30_GM000675, JB_bin_30_GM000434, JB_bin_30_GM000396, JB_bin_30_GM001138, JB_bin_30_GM001412, JB_bin_30_GM001388, JB_bin_30_GM000050, JB_bin_30_GM000903